Reactions with no subsystem in Saccharomyces cerevisiae S288C (part 21 of 132)
Subsystem of modelSCE_EST (edkerk/pcSecYeastSpecies), a genome-scale metabolic model of Saccharomyces cerevisiae S288C. It holds 21264 reactions and 874 genes.

3721. PI 3-P phosphatase (1-18:1, 2-18:1), Golgi membrane (r_3143)
   H2O + 1-phosphatidyl-1D-myo-inositol 3-phosphate (1-18:1, 2-18:1) -> phosphate + 1-phosphatidyl-1D-myo-inositol (1-18:1, 2-18:1)  (Golgi membrane)
   Genes: SAC1

3722. phosphatidylinositol 4-kinase (1-18:1, 2-18:1), Golgi membrane (r_2843)
   ATP + 1-phosphatidyl-1D-myo-inositol (1-18:1, 2-18:1) -> H+ + ADP + 1-phosphatidyl-1D-myo-inositol 4-phosphate (1-18:1, 2-18:1)  (Golgi membrane)
   Genes: FRQ1 and PIK1

3723. PI 4-P phosphatase (1-18:1, 2-18:1), Golgi membrane (r_3175)
   H2O + 1-phosphatidyl-1D-myo-inositol 4-phosphate (1-18:1, 2-18:1) -> phosphate + 1-phosphatidyl-1D-myo-inositol (1-18:1, 2-18:1)  (Golgi membrane)
   Genes: SAC1

3724. PI 3,5-P2 phosphatase (1-16:0, 2-16:1), cell envelope (r_3176_1)
   H2O + 1-phosphatidyl-1D-myo-inositol 3,5-bisphosphate (1-16:0, 2-16:1) -> 1-phosphatidyl-1D-myo-inositol 3-phosphate (1-16:0, 2-16:1) + phosphate  (cell envelope)
   Genes: INP52

3725. PI 3-P phosphatase (1-16:0, 2-16:1), cell envelope (r_3112_1)
   H2O + 1-phosphatidyl-1D-myo-inositol 3-phosphate (1-16:0, 2-16:1) -> 1-phosphatidyl-1D-myo-inositol (1-16:0, 2-16:1) + phosphate  (cell envelope)
   Genes: INP52

3726. phosphatidylinositol 4-kinase (1-16:0, 2-16:1), cell envelope (r_2820_1)
   ATP + 1-phosphatidyl-1D-myo-inositol (1-16:0, 2-16:1) -> H+ + ADP + 1-phosphatidyl-1D-myo-inositol 4-phosphate (1-16:0, 2-16:1)  (cell envelope)
   Genes: LSB6

3727. PI 4-P 5-kinase (1-16:0, 2-16:1), cell envelope (r_2868)
   ATP + 1-phosphatidyl-1D-myo-inositol 4-phosphate (1-16:0, 2-16:1) -> H+ + ADP + 1-phosphatidyl-1D-myo-inositol 4,5-bisphosphate (1-16:0, 2-16:1)  (cell envelope)
   Genes: MSS4

3728. PI 4,5-P2 phosphatase (1-16:0, 2-16:1), cell envelope (r_3192_1)
   1-phosphatidyl-1D-myo-inositol 4,5-bisphosphate (1-16:0, 2-16:1) + H2O -> 1-phosphatidyl-1D-myo-inositol 4-phosphate (1-16:0, 2-16:1) + phosphate  (cell envelope)
   Genes: INP51

3729. PI 4-P phosphatase (1-16:0, 2-16:1), cell envelope (r_3144_1)
   1-phosphatidyl-1D-myo-inositol 4-phosphate (1-16:0, 2-16:1) + H2O -> 1-phosphatidyl-1D-myo-inositol (1-16:0, 2-16:1) + phosphate  (cell envelope)
   Genes: INP52

3730. phosphatidylinositol 4-kinase (1-16:0, 2-16:1), cell envelope (r_2820_2)
   ATP + 1-phosphatidyl-1D-myo-inositol (1-16:0, 2-16:1) -> H+ + ADP + 1-phosphatidyl-1D-myo-inositol 4-phosphate (1-16:0, 2-16:1)  (cell envelope)
   Genes: STT4

3731. PI 4-P phosphatase (1-16:0, 2-16:1), cell envelope (r_3144_2)
   1-phosphatidyl-1D-myo-inositol 4-phosphate (1-16:0, 2-16:1) + H2O -> 1-phosphatidyl-1D-myo-inositol (1-16:0, 2-16:1) + phosphate  (cell envelope)
   Genes: INP53

3732. PI phospholipase B (1-16:0, 2-16:1), cell envelope (r_3070)
   1-phosphatidyl-1D-myo-inositol (1-16:0, 2-16:1) + H2O -> H+ + palmitoleate + 1-acylglycerophosphoinositol (16:0)  (cell envelope)
   Genes: PLB3

3733. LPI phospholipase B (16:0), cell envelope (r_3078)
   H2O + 1-acylglycerophosphoinositol (16:0) -> H+ + palmitate + 1-(sn-glycero-3-phospho)-1D-myo-inositol  (cell envelope)
   Genes: PLB3

3734. PI 4,5-P2 phosphatase (1-16:0, 2-16:1), cell envelope (r_3192_2)
   1-phosphatidyl-1D-myo-inositol 4,5-bisphosphate (1-16:0, 2-16:1) + H2O -> 1-phosphatidyl-1D-myo-inositol 4-phosphate (1-16:0, 2-16:1) + phosphate  (cell envelope)
   Genes: INP52

3735. PI 4,5-P2 phosphatase (1-16:0, 2-16:1), cell envelope (r_3192_3)
   1-phosphatidyl-1D-myo-inositol 4,5-bisphosphate (1-16:0, 2-16:1) + H2O -> 1-phosphatidyl-1D-myo-inositol 4-phosphate (1-16:0, 2-16:1) + phosphate  (cell envelope)
   Genes: INP53

3736. PI 3-P phosphatase (1-16:0, 2-16:1), cell envelope (r_3112_2)
   H2O + 1-phosphatidyl-1D-myo-inositol 3-phosphate (1-16:0, 2-16:1) -> 1-phosphatidyl-1D-myo-inositol (1-16:0, 2-16:1) + phosphate  (cell envelope)
   Genes: INP53

3737. PI 3,5-P2 phosphatase (1-16:0, 2-16:1), cell envelope (r_3176_2)
   H2O + 1-phosphatidyl-1D-myo-inositol 3,5-bisphosphate (1-16:0, 2-16:1) -> 1-phosphatidyl-1D-myo-inositol 3-phosphate (1-16:0, 2-16:1) + phosphate  (cell envelope)
   Genes: INP53

3738. PI 3,5-P2 phosphatase (1-16:1, 2-16:1), cell envelope (r_3177_1)
   H2O + 1-phosphatidyl-1D-myo-inositol 3,5-bisphosphate (1-16:1, 2-16:1) -> phosphate + 1-phosphatidyl-1D-myo-inositol 3-phosphate (1-16:1, 2-16:1)  (cell envelope)
   Genes: INP52

3739. PI 3-P phosphatase (1-16:1, 2-16:1), cell envelope (r_3113_1)
   H2O + 1-phosphatidyl-1D-myo-inositol 3-phosphate (1-16:1, 2-16:1) -> 1-phosphatidyl-1D-myo-inositol (1-16:1, 2-16:1) + phosphate  (cell envelope)
   Genes: INP52

3740. phosphatidylinositol 4-kinase (1-16:1, 2-16:1), cell envelope (r_2821_1)
   ATP + 1-phosphatidyl-1D-myo-inositol (1-16:1, 2-16:1) -> H+ + ADP + 1-phosphatidyl-1D-myo-inositol 4-phosphate (1-16:1, 2-16:1)  (cell envelope)
   Genes: LSB6

3741. PI 4-P 5-kinase (1-16:1, 2-16:1), cell envelope (r_2869)
   ATP + 1-phosphatidyl-1D-myo-inositol 4-phosphate (1-16:1, 2-16:1) -> H+ + ADP + 1-phosphatidyl-1D-myo-inositol 4,5-bisphosphate (1-16:1, 2-16:1)  (cell envelope)
   Genes: MSS4

3742. PI 4,5-P2 phosphatase (1-16:1, 2-16:1), cell envelope (r_3193_1)
   1-phosphatidyl-1D-myo-inositol 4,5-bisphosphate (1-16:1, 2-16:1) + H2O -> 1-phosphatidyl-1D-myo-inositol 4-phosphate (1-16:1, 2-16:1) + phosphate  (cell envelope)
   Genes: INP51

3743. PI 4-P phosphatase (1-16:1, 2-16:1), cell envelope (r_3145_1)
   1-phosphatidyl-1D-myo-inositol 4-phosphate (1-16:1, 2-16:1) + H2O -> 1-phosphatidyl-1D-myo-inositol (1-16:1, 2-16:1) + phosphate  (cell envelope)
   Genes: INP52

3744. phosphatidylinositol 4-kinase (1-16:1, 2-16:1), cell envelope (r_2821_2)
   ATP + 1-phosphatidyl-1D-myo-inositol (1-16:1, 2-16:1) -> H+ + ADP + 1-phosphatidyl-1D-myo-inositol 4-phosphate (1-16:1, 2-16:1)  (cell envelope)
   Genes: STT4

3745. PI 4-P phosphatase (1-16:1, 2-16:1), cell envelope (r_3145_2)
   1-phosphatidyl-1D-myo-inositol 4-phosphate (1-16:1, 2-16:1) + H2O -> 1-phosphatidyl-1D-myo-inositol (1-16:1, 2-16:1) + phosphate  (cell envelope)
   Genes: INP53

3746. PI phospholipase B (1-16:1, 2-16:1), cell envelope (r_3071)
   1-phosphatidyl-1D-myo-inositol (1-16:1, 2-16:1) + H2O -> H+ + palmitoleate + 1-acylglycerophosphoinositol (16:1)  (cell envelope)
   Genes: PLB3

3747. LPI phospholipase B (16:1), cell envelope (r_3079)
   H2O + 1-acylglycerophosphoinositol (16:1) -> H+ + palmitoleate + 1-(sn-glycero-3-phospho)-1D-myo-inositol  (cell envelope)
   Genes: PLB3

3748. PI 4,5-P2 phosphatase (1-16:1, 2-16:1), cell envelope (r_3193_2)
   1-phosphatidyl-1D-myo-inositol 4,5-bisphosphate (1-16:1, 2-16:1) + H2O -> 1-phosphatidyl-1D-myo-inositol 4-phosphate (1-16:1, 2-16:1) + phosphate  (cell envelope)
   Genes: INP52

3749. PI 4,5-P2 phosphatase (1-16:1, 2-16:1), cell envelope (r_3193_3)
   1-phosphatidyl-1D-myo-inositol 4,5-bisphosphate (1-16:1, 2-16:1) + H2O -> 1-phosphatidyl-1D-myo-inositol 4-phosphate (1-16:1, 2-16:1) + phosphate  (cell envelope)
   Genes: INP53

3750. PI 3-P phosphatase (1-16:1, 2-16:1), cell envelope (r_3113_2)
   H2O + 1-phosphatidyl-1D-myo-inositol 3-phosphate (1-16:1, 2-16:1) -> 1-phosphatidyl-1D-myo-inositol (1-16:1, 2-16:1) + phosphate  (cell envelope)
   Genes: INP53

3751. PI 3,5-P2 phosphatase (1-16:1, 2-16:1), cell envelope (r_3177_2)
   H2O + 1-phosphatidyl-1D-myo-inositol 3,5-bisphosphate (1-16:1, 2-16:1) -> phosphate + 1-phosphatidyl-1D-myo-inositol 3-phosphate (1-16:1, 2-16:1)  (cell envelope)
   Genes: INP53

3752. PI 3,5-P2 phosphatase (1-18:0, 2-16:1), cell envelope (r_3178_1)
   H2O + 1-phosphatidyl-1D-myo-inositol 3,5-bisphosphate (1-18:0, 2-16:1) -> phosphate + 1-phosphatidyl-1D-myo-inositol 3-phosphate (1-18:0, 2-16:1)  (cell envelope)
   Genes: INP52

3753. PI 3-P phosphatase (1-18:0, 2-16:1), cell envelope (r_3114_1)
   H2O + 1-phosphatidyl-1D-myo-inositol 3-phosphate (1-18:0, 2-16:1) -> 1-phosphatidyl-1D-myo-inositol (1-18:0, 2-16:1) + phosphate  (cell envelope)
   Genes: INP52

3754. phosphatidylinositol 4-kinase (1-18:0, 2-16:1), cell envelope (r_2822_1)
   ATP + 1-phosphatidyl-1D-myo-inositol (1-18:0, 2-16:1) -> H+ + ADP + 1-phosphatidyl-1D-myo-inositol 4-phosphate (1-18:0, 2-16:1)  (cell envelope)
   Genes: LSB6

3755. PI 4-P 5-kinase (1-18:0, 2-16:1), cell envelope (r_2870)
   ATP + 1-phosphatidyl-1D-myo-inositol 4-phosphate (1-18:0, 2-16:1) -> H+ + ADP + 1-phosphatidyl-1D-myo-inositol 4,5-bisphosphate (1-18:0, 2-16:1)  (cell envelope)
   Genes: MSS4

3756. PI 4,5-P2 phosphatase (1-18:0, 2-16:1), cell envelope (r_3194_1)
   1-phosphatidyl-1D-myo-inositol 4,5-bisphosphate (1-18:0, 2-16:1) + H2O -> 1-phosphatidyl-1D-myo-inositol 4-phosphate (1-18:0, 2-16:1) + phosphate  (cell envelope)
   Genes: INP51

3757. PI 4-P phosphatase (1-18:0, 2-16:1), cell envelope (r_3146_1)
   1-phosphatidyl-1D-myo-inositol 4-phosphate (1-18:0, 2-16:1) + H2O -> 1-phosphatidyl-1D-myo-inositol (1-18:0, 2-16:1) + phosphate  (cell envelope)
   Genes: INP52

3758. phosphatidylinositol 4-kinase (1-18:0, 2-16:1), cell envelope (r_2822_2)
   ATP + 1-phosphatidyl-1D-myo-inositol (1-18:0, 2-16:1) -> H+ + ADP + 1-phosphatidyl-1D-myo-inositol 4-phosphate (1-18:0, 2-16:1)  (cell envelope)
   Genes: STT4

3759. PI 4-P phosphatase (1-18:0, 2-16:1), cell envelope (r_3146_2)
   1-phosphatidyl-1D-myo-inositol 4-phosphate (1-18:0, 2-16:1) + H2O -> 1-phosphatidyl-1D-myo-inositol (1-18:0, 2-16:1) + phosphate  (cell envelope)
   Genes: INP53

3760. PI phospholipase B (1-18:0, 2-16:1), cell envelope (r_3072)
   1-phosphatidyl-1D-myo-inositol (1-18:0, 2-16:1) + H2O -> H+ + palmitoleate + 1-acylglycerophosphoinositol (18:0)  (cell envelope)
   Genes: PLB3

3761. LPI phospholipase B (18:0), cell envelope (r_3080)
   H2O + 1-acylglycerophosphoinositol (18:0) -> H+ + stearate + 1-(sn-glycero-3-phospho)-1D-myo-inositol  (cell envelope)
   Genes: PLB3

3762. PI 4,5-P2 phosphatase (1-18:0, 2-16:1), cell envelope (r_3194_2)
   1-phosphatidyl-1D-myo-inositol 4,5-bisphosphate (1-18:0, 2-16:1) + H2O -> 1-phosphatidyl-1D-myo-inositol 4-phosphate (1-18:0, 2-16:1) + phosphate  (cell envelope)
   Genes: INP52

3763. PI 4,5-P2 phosphatase (1-18:0, 2-16:1), cell envelope (r_3194_3)
   1-phosphatidyl-1D-myo-inositol 4,5-bisphosphate (1-18:0, 2-16:1) + H2O -> 1-phosphatidyl-1D-myo-inositol 4-phosphate (1-18:0, 2-16:1) + phosphate  (cell envelope)
   Genes: INP53

3764. PI 3-P phosphatase (1-18:0, 2-16:1), cell envelope (r_3114_2)
   H2O + 1-phosphatidyl-1D-myo-inositol 3-phosphate (1-18:0, 2-16:1) -> 1-phosphatidyl-1D-myo-inositol (1-18:0, 2-16:1) + phosphate  (cell envelope)
   Genes: INP53

3765. PI 3,5-P2 phosphatase (1-18:0, 2-16:1), cell envelope (r_3178_2)
   H2O + 1-phosphatidyl-1D-myo-inositol 3,5-bisphosphate (1-18:0, 2-16:1) -> phosphate + 1-phosphatidyl-1D-myo-inositol 3-phosphate (1-18:0, 2-16:1)  (cell envelope)
   Genes: INP53

3766. PI 3,5-P2 phosphatase (1-18:1, 2-16:1), cell envelope (r_3179_1)
   H2O + 1-phosphatidyl-1D-myo-inositol 3,5-bisphosphate (1-18:1, 2-16:1) -> phosphate + 1-phosphatidyl-1D-myo-inositol 3-phosphate (1-18:1, 2-16:1)  (cell envelope)
   Genes: INP52

3767. PI 3-P phosphatase (1-18:1, 2-16:1), cell envelope (r_3115_1)
   H2O + 1-phosphatidyl-1D-myo-inositol 3-phosphate (1-18:1, 2-16:1) -> 1-phosphatidyl-1D-myo-inositol (1-18:1, 2-16:1) + phosphate  (cell envelope)
   Genes: INP52

3768. phosphatidylinositol 4-kinase (1-18:1, 2-16:1), cell envelope (r_2823_1)
   ATP + 1-phosphatidyl-1D-myo-inositol (1-18:1, 2-16:1) -> H+ + ADP + 1-phosphatidyl-1D-myo-inositol 4-phosphate (1-18:1, 2-16:1)  (cell envelope)
   Genes: LSB6

3769. PI 4-P 5-kinase (1-18:1, 2-16:1), cell envelope (r_2871)
   ATP + 1-phosphatidyl-1D-myo-inositol 4-phosphate (1-18:1, 2-16:1) -> H+ + ADP + 1-phosphatidyl-1D-myo-inositol 4,5-bisphosphate (1-18:1, 2-16:1)  (cell envelope)
   Genes: MSS4

3770. PI 4,5-P2 phosphatase (1-18:1, 2-16:1), cell envelope (r_3195_1)
   1-phosphatidyl-1D-myo-inositol 4,5-bisphosphate (1-18:1, 2-16:1) + H2O -> 1-phosphatidyl-1D-myo-inositol 4-phosphate (1-18:1, 2-16:1) + phosphate  (cell envelope)
   Genes: INP51

3771. PI 4-P phosphatase (1-18:1, 2-16:1), cell envelope (r_3147_1)
   1-phosphatidyl-1D-myo-inositol 4-phosphate (1-18:1, 2-16:1) + H2O -> 1-phosphatidyl-1D-myo-inositol (1-18:1, 2-16:1) + phosphate  (cell envelope)
   Genes: INP52

3772. phosphatidylinositol 4-kinase (1-18:1, 2-16:1), cell envelope (r_2823_2)
   ATP + 1-phosphatidyl-1D-myo-inositol (1-18:1, 2-16:1) -> H+ + ADP + 1-phosphatidyl-1D-myo-inositol 4-phosphate (1-18:1, 2-16:1)  (cell envelope)
   Genes: STT4

3773. PI 4-P phosphatase (1-18:1, 2-16:1), cell envelope (r_3147_2)
   1-phosphatidyl-1D-myo-inositol 4-phosphate (1-18:1, 2-16:1) + H2O -> 1-phosphatidyl-1D-myo-inositol (1-18:1, 2-16:1) + phosphate  (cell envelope)
   Genes: INP53

3774. PI phospholipase B (1-18:1, 2-16:1), cell envelope (r_3073)
   1-phosphatidyl-1D-myo-inositol (1-18:1, 2-16:1) + H2O -> H+ + palmitoleate + 1-acylglycerophosphoinositol (18:1)  (cell envelope)
   Genes: PLB3

3775. LPI phospholipase B (18:1), cell envelope (r_3081)
   H2O + 1-acylglycerophosphoinositol (18:1) -> H+ + oleate + 1-(sn-glycero-3-phospho)-1D-myo-inositol  (cell envelope)
   Genes: PLB3

3776. PI 4,5-P2 phosphatase (1-18:1, 2-16:1), cell envelope (r_3195_2)
   1-phosphatidyl-1D-myo-inositol 4,5-bisphosphate (1-18:1, 2-16:1) + H2O -> 1-phosphatidyl-1D-myo-inositol 4-phosphate (1-18:1, 2-16:1) + phosphate  (cell envelope)
   Genes: INP52

3777. PI 4,5-P2 phosphatase (1-18:1, 2-16:1), cell envelope (r_3195_3)
   1-phosphatidyl-1D-myo-inositol 4,5-bisphosphate (1-18:1, 2-16:1) + H2O -> 1-phosphatidyl-1D-myo-inositol 4-phosphate (1-18:1, 2-16:1) + phosphate  (cell envelope)
   Genes: INP53

3778. PI 3-P phosphatase (1-18:1, 2-16:1), cell envelope (r_3115_2)
   H2O + 1-phosphatidyl-1D-myo-inositol 3-phosphate (1-18:1, 2-16:1) -> 1-phosphatidyl-1D-myo-inositol (1-18:1, 2-16:1) + phosphate  (cell envelope)
   Genes: INP53

3779. PI 3,5-P2 phosphatase (1-18:1, 2-16:1), cell envelope (r_3179_2)
   H2O + 1-phosphatidyl-1D-myo-inositol 3,5-bisphosphate (1-18:1, 2-16:1) -> phosphate + 1-phosphatidyl-1D-myo-inositol 3-phosphate (1-18:1, 2-16:1)  (cell envelope)
   Genes: INP53

3780. PI 3,5-P2 phosphatase (1-16:0, 2-18:1), cell envelope (r_3180_1)
   H2O + 1-phosphatidyl-1D-myo-inositol 3,5-bisphosphate (1-16:0, 2-18:1) -> phosphate + 1-phosphatidyl-1D-myo-inositol 3-phosphate (1-16:0, 2-18:1)  (cell envelope)
   Genes: INP52

3781. PI 3-P phosphatase (1-16:0, 2-18:1), cell envelope (r_3116_1)
   H2O + 1-phosphatidyl-1D-myo-inositol 3-phosphate (1-16:0, 2-18:1) -> 1-phosphatidyl-1D-myo-inositol (1-16:0, 2-18:1) + phosphate  (cell envelope)
   Genes: INP52

3782. phosphatidylinositol 4-kinase (1-16:0, 2-18:1), cell envelope (r_2824_1)
   ATP + 1-phosphatidyl-1D-myo-inositol (1-16:0, 2-18:1) -> H+ + ADP + 1-phosphatidyl-1D-myo-inositol 4-phosphate (1-16:0, 2-18:1)  (cell envelope)
   Genes: LSB6

3783. PI 4-P 5-kinase (1-16:0, 2-18:1), cell envelope (r_2872)
   ATP + 1-phosphatidyl-1D-myo-inositol 4-phosphate (1-16:0, 2-18:1) -> H+ + ADP + 1-phosphatidyl-1D-myo-inositol 4,5-bisphosphate (1-16:0, 2-18:1)  (cell envelope)
   Genes: MSS4

3784. PI 4,5-P2 phosphatase (1-16:0, 2-18:1), cell envelope (r_3196_1)
   1-phosphatidyl-1D-myo-inositol 4,5-bisphosphate (1-16:0, 2-18:1) + H2O -> 1-phosphatidyl-1D-myo-inositol 4-phosphate (1-16:0, 2-18:1) + phosphate  (cell envelope)
   Genes: INP51

3785. PI 4-P phosphatase (1-16:0, 2-18:1), cell envelope (r_3148_1)
   1-phosphatidyl-1D-myo-inositol 4-phosphate (1-16:0, 2-18:1) + H2O -> 1-phosphatidyl-1D-myo-inositol (1-16:0, 2-18:1) + phosphate  (cell envelope)
   Genes: INP52

3786. phosphatidylinositol 4-kinase (1-16:0, 2-18:1), cell envelope (r_2824_2)
   ATP + 1-phosphatidyl-1D-myo-inositol (1-16:0, 2-18:1) -> H+ + ADP + 1-phosphatidyl-1D-myo-inositol 4-phosphate (1-16:0, 2-18:1)  (cell envelope)
   Genes: STT4

3787. PI 4-P phosphatase (1-16:0, 2-18:1), cell envelope (r_3148_2)
   1-phosphatidyl-1D-myo-inositol 4-phosphate (1-16:0, 2-18:1) + H2O -> 1-phosphatidyl-1D-myo-inositol (1-16:0, 2-18:1) + phosphate  (cell envelope)
   Genes: INP53

3788. PI phospholipase B (1-16:0, 2-18:1), cell envelope (r_3074)
   1-phosphatidyl-1D-myo-inositol (1-16:0, 2-18:1) + H2O -> H+ + oleate + 1-acylglycerophosphoinositol (16:0)  (cell envelope)
   Genes: PLB3

3789. PI 4,5-P2 phosphatase (1-16:0, 2-18:1), cell envelope (r_3196_2)
   1-phosphatidyl-1D-myo-inositol 4,5-bisphosphate (1-16:0, 2-18:1) + H2O -> 1-phosphatidyl-1D-myo-inositol 4-phosphate (1-16:0, 2-18:1) + phosphate  (cell envelope)
   Genes: INP52

3790. PI 4,5-P2 phosphatase (1-16:0, 2-18:1), cell envelope (r_3196_3)
   1-phosphatidyl-1D-myo-inositol 4,5-bisphosphate (1-16:0, 2-18:1) + H2O -> 1-phosphatidyl-1D-myo-inositol 4-phosphate (1-16:0, 2-18:1) + phosphate  (cell envelope)
   Genes: INP53

3791. PI 3-P phosphatase (1-16:0, 2-18:1), cell envelope (r_3116_2)
   H2O + 1-phosphatidyl-1D-myo-inositol 3-phosphate (1-16:0, 2-18:1) -> 1-phosphatidyl-1D-myo-inositol (1-16:0, 2-18:1) + phosphate  (cell envelope)
   Genes: INP53

3792. PI 3,5-P2 phosphatase (1-16:0, 2-18:1), cell envelope (r_3180_2)
   H2O + 1-phosphatidyl-1D-myo-inositol 3,5-bisphosphate (1-16:0, 2-18:1) -> phosphate + 1-phosphatidyl-1D-myo-inositol 3-phosphate (1-16:0, 2-18:1)  (cell envelope)
   Genes: INP53

3793. PI 3,5-P2 phosphatase (1-16:1, 2-18:1), cell envelope (r_3181_1)
   H2O + 1-phosphatidyl-1D-myo-inositol 3,5-bisphosphate (1-16:1, 2-18:1) -> phosphate + 1-phosphatidyl-1D-myo-inositol 3-phosphate (1-16:1, 2-18:1)  (cell envelope)
   Genes: INP52

3794. PI 3-P phosphatase (1-16:1, 2-18:1), cell envelope (r_3117_1)
   H2O + 1-phosphatidyl-1D-myo-inositol 3-phosphate (1-16:1, 2-18:1) -> 1-phosphatidyl-1D-myo-inositol (1-16:1, 2-18:1) + phosphate  (cell envelope)
   Genes: INP52

3795. phosphatidylinositol 4-kinase (1-16:1, 2-18:1), cell envelope (r_2825_1)
   ATP + 1-phosphatidyl-1D-myo-inositol (1-16:1, 2-18:1) -> H+ + ADP + 1-phosphatidyl-1D-myo-inositol 4-phosphate (1-16:1, 2-18:1)  (cell envelope)
   Genes: LSB6

3796. PI 4-P 5-kinase (1-16:1, 2-18:1), cell envelope (r_2873)
   ATP + 1-phosphatidyl-1D-myo-inositol 4-phosphate (1-16:1, 2-18:1) -> H+ + ADP + 1-phosphatidyl-1D-myo-inositol 4,5-bisphosphate (1-16:1, 2-18:1)  (cell envelope)
   Genes: MSS4

3797. PI 4,5-P2 phosphatase (1-16:1, 2-18:1), cell envelope (r_3197_1)
   1-phosphatidyl-1D-myo-inositol 4,5-bisphosphate (1-16:1, 2-18:1) + H2O -> 1-phosphatidyl-1D-myo-inositol 4-phosphate (1-16:1, 2-18:1) + phosphate  (cell envelope)
   Genes: INP51

3798. PI 4-P phosphatase (1-16:1, 2-18:1), cell envelope (r_3149_1)
   1-phosphatidyl-1D-myo-inositol 4-phosphate (1-16:1, 2-18:1) + H2O -> 1-phosphatidyl-1D-myo-inositol (1-16:1, 2-18:1) + phosphate  (cell envelope)
   Genes: INP52

3799. phosphatidylinositol 4-kinase (1-16:1, 2-18:1), cell envelope (r_2825_2)
   ATP + 1-phosphatidyl-1D-myo-inositol (1-16:1, 2-18:1) -> H+ + ADP + 1-phosphatidyl-1D-myo-inositol 4-phosphate (1-16:1, 2-18:1)  (cell envelope)
   Genes: STT4

3800. PI 4-P phosphatase (1-16:1, 2-18:1), cell envelope (r_3149_2)
   1-phosphatidyl-1D-myo-inositol 4-phosphate (1-16:1, 2-18:1) + H2O -> 1-phosphatidyl-1D-myo-inositol (1-16:1, 2-18:1) + phosphate  (cell envelope)
   Genes: INP53

3801. PI phospholipase B (1-16:1, 2-18:1), cell envelope (r_3075)
   1-phosphatidyl-1D-myo-inositol (1-16:1, 2-18:1) + H2O -> H+ + oleate + 1-acylglycerophosphoinositol (16:1)  (cell envelope)
   Genes: PLB3

3802. PI 4,5-P2 phosphatase (1-16:1, 2-18:1), cell envelope (r_3197_2)
   1-phosphatidyl-1D-myo-inositol 4,5-bisphosphate (1-16:1, 2-18:1) + H2O -> 1-phosphatidyl-1D-myo-inositol 4-phosphate (1-16:1, 2-18:1) + phosphate  (cell envelope)
   Genes: INP52

3803. PI 4,5-P2 phosphatase (1-16:1, 2-18:1), cell envelope (r_3197_3)
   1-phosphatidyl-1D-myo-inositol 4,5-bisphosphate (1-16:1, 2-18:1) + H2O -> 1-phosphatidyl-1D-myo-inositol 4-phosphate (1-16:1, 2-18:1) + phosphate  (cell envelope)
   Genes: INP53

3804. PI 3-P phosphatase (1-16:1, 2-18:1), cell envelope (r_3117_2)
   H2O + 1-phosphatidyl-1D-myo-inositol 3-phosphate (1-16:1, 2-18:1) -> 1-phosphatidyl-1D-myo-inositol (1-16:1, 2-18:1) + phosphate  (cell envelope)
   Genes: INP53

3805. PI 3,5-P2 phosphatase (1-16:1, 2-18:1), cell envelope (r_3181_2)
   H2O + 1-phosphatidyl-1D-myo-inositol 3,5-bisphosphate (1-16:1, 2-18:1) -> phosphate + 1-phosphatidyl-1D-myo-inositol 3-phosphate (1-16:1, 2-18:1)  (cell envelope)
   Genes: INP53

3806. PI 3,5-P2 phosphatase (1-18:0, 2-18:1), cell envelope (r_3182_1)
   H2O + 1-phosphatidyl-1D-myo-inositol 3,5-bisphosphate (1-18:0, 2-18:1) -> phosphate + 1-phosphatidyl-1D-myo-inositol 3-phosphate (1-18:0, 2-18:1)  (cell envelope)
   Genes: INP52

3807. PI 3-P phosphatase (1-18:0, 2-18:1), cell envelope (r_3118_1)
   H2O + 1-phosphatidyl-1D-myo-inositol 3-phosphate (1-18:0, 2-18:1) -> 1-phosphatidyl-1D-myo-inositol (1-18:0, 2-18:1) + phosphate  (cell envelope)
   Genes: INP52

3808. phosphatidylinositol 4-kinase (1-18:0, 2-18:1), cell envelope (r_2826_1)
   ATP + 1-phosphatidyl-1D-myo-inositol (1-18:0, 2-18:1) -> H+ + ADP + 1-phosphatidyl-1D-myo-inositol 4-phosphate (1-18:0, 2-18:1)  (cell envelope)
   Genes: LSB6

3809. PI 4-P 5-kinase (1-18:0, 2-18:1), cell envelope (r_2874)
   ATP + 1-phosphatidyl-1D-myo-inositol 4-phosphate (1-18:0, 2-18:1) -> H+ + ADP + 1-phosphatidyl-1D-myo-inositol 4,5-bisphosphate (1-18:0, 2-18:1)  (cell envelope)
   Genes: MSS4

3810. PI 4,5-P2 phosphatase (1-18:0, 2-18:1), cell envelope (r_3198_1)
   1-phosphatidyl-1D-myo-inositol 4,5-bisphosphate (1-18:0, 2-18:1) + H2O -> 1-phosphatidyl-1D-myo-inositol 4-phosphate (1-18:0, 2-18:1) + phosphate  (cell envelope)
   Genes: INP51

3811. PI 4-P phosphatase (1-18:0, 2-18:1), cell envelope (r_3150_1)
   1-phosphatidyl-1D-myo-inositol 4-phosphate (1-18:0, 2-18:1) + H2O -> 1-phosphatidyl-1D-myo-inositol (1-18:0, 2-18:1) + phosphate  (cell envelope)
   Genes: INP52

3812. phosphatidylinositol 4-kinase (1-18:0, 2-18:1), cell envelope (r_2826_2)
   ATP + 1-phosphatidyl-1D-myo-inositol (1-18:0, 2-18:1) -> H+ + ADP + 1-phosphatidyl-1D-myo-inositol 4-phosphate (1-18:0, 2-18:1)  (cell envelope)
   Genes: STT4

3813. PI 4-P phosphatase (1-18:0, 2-18:1), cell envelope (r_3150_2)
   1-phosphatidyl-1D-myo-inositol 4-phosphate (1-18:0, 2-18:1) + H2O -> 1-phosphatidyl-1D-myo-inositol (1-18:0, 2-18:1) + phosphate  (cell envelope)
   Genes: INP53

3814. PI phospholipase B (1-18:0, 2-18:1), cell envelope (r_3076)
   1-phosphatidyl-1D-myo-inositol (1-18:0, 2-18:1) + H2O -> H+ + oleate + 1-acylglycerophosphoinositol (18:0)  (cell envelope)
   Genes: PLB3

3815. PI 4,5-P2 phosphatase (1-18:0, 2-18:1), cell envelope (r_3198_2)
   1-phosphatidyl-1D-myo-inositol 4,5-bisphosphate (1-18:0, 2-18:1) + H2O -> 1-phosphatidyl-1D-myo-inositol 4-phosphate (1-18:0, 2-18:1) + phosphate  (cell envelope)
   Genes: INP52

3816. PI 4,5-P2 phosphatase (1-18:0, 2-18:1), cell envelope (r_3198_3)
   1-phosphatidyl-1D-myo-inositol 4,5-bisphosphate (1-18:0, 2-18:1) + H2O -> 1-phosphatidyl-1D-myo-inositol 4-phosphate (1-18:0, 2-18:1) + phosphate  (cell envelope)
   Genes: INP53

3817. PI 3-P phosphatase (1-18:0, 2-18:1), cell envelope (r_3118_2)
   H2O + 1-phosphatidyl-1D-myo-inositol 3-phosphate (1-18:0, 2-18:1) -> 1-phosphatidyl-1D-myo-inositol (1-18:0, 2-18:1) + phosphate  (cell envelope)
   Genes: INP53

3818. PI 3,5-P2 phosphatase (1-18:0, 2-18:1), cell envelope (r_3182_2)
   H2O + 1-phosphatidyl-1D-myo-inositol 3,5-bisphosphate (1-18:0, 2-18:1) -> phosphate + 1-phosphatidyl-1D-myo-inositol 3-phosphate (1-18:0, 2-18:1)  (cell envelope)
   Genes: INP53

3819. PI 3,5-P2 phosphatase (1-18:1, 2-18:1), cell envelope (r_3183_1)
   H2O + 1-phosphatidyl-1D-myo-inositol 3,5-bisphosphate (1-18:1, 2-18:1) -> phosphate + 1-phosphatidyl-1D-myo-inositol 3-phosphate (1-18:1, 2-18:1)  (cell envelope)
   Genes: INP52

3820. PI 3-P phosphatase (1-18:1, 2-18:1), cell envelope (r_3119_1)
   H2O + 1-phosphatidyl-1D-myo-inositol 3-phosphate (1-18:1, 2-18:1) -> 1-phosphatidyl-1D-myo-inositol (1-18:1, 2-18:1) + phosphate  (cell envelope)
   Genes: INP52

3821. phosphatidylinositol 4-kinase (1-18:1, 2-18:1), cell envelope (r_2827_1)
   ATP + 1-phosphatidyl-1D-myo-inositol (1-18:1, 2-18:1) -> H+ + ADP + 1-phosphatidyl-1D-myo-inositol 4-phosphate (1-18:1, 2-18:1)  (cell envelope)
   Genes: LSB6

3822. PI 4-P 5-kinase (1-18:1, 2-18:1), cell envelope (r_2875)
   ATP + 1-phosphatidyl-1D-myo-inositol 4-phosphate (1-18:1, 2-18:1) -> H+ + ADP + 1-phosphatidyl-1D-myo-inositol 4,5-bisphosphate (1-18:1, 2-18:1)  (cell envelope)
   Genes: MSS4

3823. PI 4,5-P2 phosphatase (1-18:1, 2-18:1), cell envelope (r_3199_1)
   1-phosphatidyl-1D-myo-inositol 4,5-bisphosphate (1-18:1, 2-18:1) + H2O -> 1-phosphatidyl-1D-myo-inositol 4-phosphate (1-18:1, 2-18:1) + phosphate  (cell envelope)
   Genes: INP51

3824. PI 4-P phosphatase (1-18:1, 2-18:1), cell envelope (r_3151_1)
   1-phosphatidyl-1D-myo-inositol 4-phosphate (1-18:1, 2-18:1) + H2O -> 1-phosphatidyl-1D-myo-inositol (1-18:1, 2-18:1) + phosphate  (cell envelope)
   Genes: INP52

3825. phosphatidylinositol 4-kinase (1-18:1, 2-18:1), cell envelope (r_2827_2)
   ATP + 1-phosphatidyl-1D-myo-inositol (1-18:1, 2-18:1) -> H+ + ADP + 1-phosphatidyl-1D-myo-inositol 4-phosphate (1-18:1, 2-18:1)  (cell envelope)
   Genes: STT4

3826. PI 4-P phosphatase (1-18:1, 2-18:1), cell envelope (r_3151_2)
   1-phosphatidyl-1D-myo-inositol 4-phosphate (1-18:1, 2-18:1) + H2O -> 1-phosphatidyl-1D-myo-inositol (1-18:1, 2-18:1) + phosphate  (cell envelope)
   Genes: INP53

3827. PI phospholipase B (1-18:1, 2-18:1), cell envelope (r_3077)
   1-phosphatidyl-1D-myo-inositol (1-18:1, 2-18:1) + H2O -> H+ + oleate + 1-acylglycerophosphoinositol (18:1)  (cell envelope)
   Genes: PLB3

3828. PI 4,5-P2 phosphatase (1-18:1, 2-18:1), cell envelope (r_3199_2)
   1-phosphatidyl-1D-myo-inositol 4,5-bisphosphate (1-18:1, 2-18:1) + H2O -> 1-phosphatidyl-1D-myo-inositol 4-phosphate (1-18:1, 2-18:1) + phosphate  (cell envelope)
   Genes: INP52

3829. PI 4,5-P2 phosphatase (1-18:1, 2-18:1), cell envelope (r_3199_3)
   1-phosphatidyl-1D-myo-inositol 4,5-bisphosphate (1-18:1, 2-18:1) + H2O -> 1-phosphatidyl-1D-myo-inositol 4-phosphate (1-18:1, 2-18:1) + phosphate  (cell envelope)
   Genes: INP53

3830. PI 3-P phosphatase (1-18:1, 2-18:1), cell envelope (r_3119_2)
   H2O + 1-phosphatidyl-1D-myo-inositol 3-phosphate (1-18:1, 2-18:1) -> 1-phosphatidyl-1D-myo-inositol (1-18:1, 2-18:1) + phosphate  (cell envelope)
   Genes: INP53

3831. PI 3,5-P2 phosphatase (1-18:1, 2-18:1), cell envelope (r_3183_2)
   H2O + 1-phosphatidyl-1D-myo-inositol 3,5-bisphosphate (1-18:1, 2-18:1) -> phosphate + 1-phosphatidyl-1D-myo-inositol 3-phosphate (1-18:1, 2-18:1)  (cell envelope)
   Genes: INP53

3832. PI 3,5-P2 phosphatase (1-16:0, 2-16:1), cytoplasm (r_3184_1)
   H2O + 1-phosphatidyl-1D-myo-inositol 3,5-bisphosphate (1-16:0, 2-16:1) -> phosphate + 1-phosphatidyl-1D-myo-inositol 3-phosphate (1-16:0, 2-16:1)  (cytoplasm)
   Genes: INP52

3833. PI 3-P phosphatase (1-16:0, 2-16:1), cytoplasm (r_3120_1)
   H2O + 1-phosphatidyl-1D-myo-inositol 3-phosphate (1-16:0, 2-16:1) -> phosphate + 1-phosphatidyl-1D-myo-inositol (1-16:0, 2-16:1)  (cytoplasm)
   Genes: YMR1

3834. 1-phosphatidyl-1D-myo-inositol (1-16:0, 2-16:1) [cytoplasm] SLIME rxn (r_3963)
   1-phosphatidyl-1D-myo-inositol (1-16:0, 2-16:1) -> 0.809028 1-phosphatidyl-1D-myo-inositol backbone + 0.256429 C16:0 chain + 0.254413 C16:1 chain  (cytoplasm)

3835. lipid backbone pseudoreaction (r_4063)
   0.0265829 ergosterol + 0.0069103 1-phosphatidyl-1D-myo-inositol backbone + 0.0068058 ergosterol ester backbone + 0.0014801 fatty acid backbone + 0.0059508 phosphatidyl-L-serine backbone + 0.025783 phosphatidylcholine backbone + 0.0069293 phosphatidylethanolamine backbone + 0.0068571 triglyceride backbone -> lipid backbone  (cytoplasm)

3836. lipid pseudoreaction - merge (r_2108)
   lipid backbone + lipid chain -> lipid  (cytoplasm)

3837. lipid chain pseudoreaction (r_4065)
   0.00226632 C18:0 chain + 0.00808584 C16:0 chain + 0.0237302 C16:1 chain + 0.00870664 C18:1 chain -> lipid chain  (cytoplasm)

3838. PI 3-P phosphatase (1-16:0, 2-16:1), cytoplasm (r_3120_2)
   H2O + 1-phosphatidyl-1D-myo-inositol 3-phosphate (1-16:0, 2-16:1) -> phosphate + 1-phosphatidyl-1D-myo-inositol (1-16:0, 2-16:1)  (cytoplasm)
   Genes: INP52

3839. PI 3-P phosphatase (1-16:0, 2-16:1), cytoplasm (r_3120_3)
   H2O + 1-phosphatidyl-1D-myo-inositol 3-phosphate (1-16:0, 2-16:1) -> phosphate + 1-phosphatidyl-1D-myo-inositol (1-16:0, 2-16:1)  (cytoplasm)
   Genes: INP53

3840. PI 3,5-P2 phosphatase (1-16:0, 2-16:1), cytoplasm (r_3184_2)
   H2O + 1-phosphatidyl-1D-myo-inositol 3,5-bisphosphate (1-16:0, 2-16:1) -> phosphate + 1-phosphatidyl-1D-myo-inositol 3-phosphate (1-16:0, 2-16:1)  (cytoplasm)
   Genes: INP53

3841. PI 3,5-P2 phosphatase (1-16:1, 2-16:1), cytoplasm (r_3185_1)
   H2O + 1-phosphatidyl-1D-myo-inositol 3,5-bisphosphate (1-16:1, 2-16:1) -> phosphate + 1-phosphatidyl-1D-myo-inositol 3-phosphate (1-16:1, 2-16:1)  (cytoplasm)
   Genes: INP52

3842. PI 3-P phosphatase (1-16:1, 2-16:1), cytoplasm (r_3121_1)
   H2O + 1-phosphatidyl-1D-myo-inositol 3-phosphate (1-16:1, 2-16:1) -> phosphate + 1-phosphatidyl-1D-myo-inositol (1-16:1, 2-16:1)  (cytoplasm)
   Genes: YMR1

3843. 1-phosphatidyl-1D-myo-inositol (1-16:1, 2-16:1) [cytoplasm] SLIME rxn (r_3964)
   1-phosphatidyl-1D-myo-inositol (1-16:1, 2-16:1) -> 0.807012 1-phosphatidyl-1D-myo-inositol backbone + 0.508826 C16:1 chain  (cytoplasm)

3844. PI 3-P phosphatase (1-16:1, 2-16:1), cytoplasm (r_3121_2)
   H2O + 1-phosphatidyl-1D-myo-inositol 3-phosphate (1-16:1, 2-16:1) -> phosphate + 1-phosphatidyl-1D-myo-inositol (1-16:1, 2-16:1)  (cytoplasm)
   Genes: INP52

3845. PI 3-P phosphatase (1-16:1, 2-16:1), cytoplasm (r_3121_3)
   H2O + 1-phosphatidyl-1D-myo-inositol 3-phosphate (1-16:1, 2-16:1) -> phosphate + 1-phosphatidyl-1D-myo-inositol (1-16:1, 2-16:1)  (cytoplasm)
   Genes: INP53

3846. PI 3,5-P2 phosphatase (1-16:1, 2-16:1), cytoplasm (r_3185_2)
   H2O + 1-phosphatidyl-1D-myo-inositol 3,5-bisphosphate (1-16:1, 2-16:1) -> phosphate + 1-phosphatidyl-1D-myo-inositol 3-phosphate (1-16:1, 2-16:1)  (cytoplasm)
   Genes: INP53

3847. PI 3,5-P2 phosphatase (1-18:0, 2-16:1), cytoplasm (r_3186_1)
   H2O + 1-phosphatidyl-1D-myo-inositol 3,5-bisphosphate (1-18:0, 2-16:1) -> phosphate + 1-phosphatidyl-1D-myo-inositol 3-phosphate (1-18:0, 2-16:1)  (cytoplasm)
   Genes: INP52

3848. PI 3-P phosphatase (1-18:0, 2-16:1), cytoplasm (r_3122_1)
   H2O + 1-phosphatidyl-1D-myo-inositol 3-phosphate (1-18:0, 2-16:1) -> phosphate + 1-phosphatidyl-1D-myo-inositol (1-18:0, 2-16:1)  (cytoplasm)
   Genes: YMR1

3849. 1-phosphatidyl-1D-myo-inositol (1-18:0, 2-16:1) [cytoplasm] SLIME rxn (r_3965)
   1-phosphatidyl-1D-myo-inositol (1-18:0, 2-16:1) -> 0.284483 C18:0 chain + 0.837082 1-phosphatidyl-1D-myo-inositol backbone + 0.254413 C16:1 chain  (cytoplasm)

3850. PI 3-P phosphatase (1-18:0, 2-16:1), cytoplasm (r_3122_2)
   H2O + 1-phosphatidyl-1D-myo-inositol 3-phosphate (1-18:0, 2-16:1) -> phosphate + 1-phosphatidyl-1D-myo-inositol (1-18:0, 2-16:1)  (cytoplasm)
   Genes: INP52

3851. PI 3-P phosphatase (1-18:0, 2-16:1), cytoplasm (r_3122_3)
   H2O + 1-phosphatidyl-1D-myo-inositol 3-phosphate (1-18:0, 2-16:1) -> phosphate + 1-phosphatidyl-1D-myo-inositol (1-18:0, 2-16:1)  (cytoplasm)
   Genes: INP53

3852. PI 3,5-P2 phosphatase (1-18:0, 2-16:1), cytoplasm (r_3186_2)
   H2O + 1-phosphatidyl-1D-myo-inositol 3,5-bisphosphate (1-18:0, 2-16:1) -> phosphate + 1-phosphatidyl-1D-myo-inositol 3-phosphate (1-18:0, 2-16:1)  (cytoplasm)
   Genes: INP53

3853. PI 3,5-P2 phosphatase (1-18:1, 2-16:1), cytoplasm (r_3187_1)
   H2O + 1-phosphatidyl-1D-myo-inositol 3,5-bisphosphate (1-18:1, 2-16:1) -> phosphate + 1-phosphatidyl-1D-myo-inositol 3-phosphate (1-18:1, 2-16:1)  (cytoplasm)
   Genes: INP52

3854. PI 3-P phosphatase (1-18:1, 2-16:1), cytoplasm (r_3123_1)
   H2O + 1-phosphatidyl-1D-myo-inositol 3-phosphate (1-18:1, 2-16:1) -> phosphate + 1-phosphatidyl-1D-myo-inositol (1-18:1, 2-16:1)  (cytoplasm)
   Genes: YMR1

3855. 1-phosphatidyl-1D-myo-inositol (1-18:1, 2-16:1) [cytoplasm] SLIME rxn (r_3966)
   1-phosphatidyl-1D-myo-inositol (1-18:1, 2-16:1) -> 0.835066 1-phosphatidyl-1D-myo-inositol backbone + 0.254413 C16:1 chain + 0.282467 C18:1 chain  (cytoplasm)

3856. PI 3-P phosphatase (1-18:1, 2-16:1), cytoplasm (r_3123_2)
   H2O + 1-phosphatidyl-1D-myo-inositol 3-phosphate (1-18:1, 2-16:1) -> phosphate + 1-phosphatidyl-1D-myo-inositol (1-18:1, 2-16:1)  (cytoplasm)
   Genes: INP52

3857. PI 3-P phosphatase (1-18:1, 2-16:1), cytoplasm (r_3123_3)
   H2O + 1-phosphatidyl-1D-myo-inositol 3-phosphate (1-18:1, 2-16:1) -> phosphate + 1-phosphatidyl-1D-myo-inositol (1-18:1, 2-16:1)  (cytoplasm)
   Genes: INP53

3858. PI 3,5-P2 phosphatase (1-18:1, 2-16:1), cytoplasm (r_3187_2)
   H2O + 1-phosphatidyl-1D-myo-inositol 3,5-bisphosphate (1-18:1, 2-16:1) -> phosphate + 1-phosphatidyl-1D-myo-inositol 3-phosphate (1-18:1, 2-16:1)  (cytoplasm)
   Genes: INP53

3859. PI 3,5-P2 phosphatase (1-16:0, 2-18:1), cytoplasm (r_3188_1)
   H2O + 1-phosphatidyl-1D-myo-inositol 3,5-bisphosphate (1-16:0, 2-18:1) -> phosphate + 1-phosphatidyl-1D-myo-inositol 3-phosphate (1-16:0, 2-18:1)  (cytoplasm)
   Genes: INP52

3860. PI 3-P phosphatase (1-16:0, 2-18:1), cytoplasm (r_3124_1)
   H2O + 1-phosphatidyl-1D-myo-inositol 3-phosphate (1-16:0, 2-18:1) -> phosphate + 1-phosphatidyl-1D-myo-inositol (1-16:0, 2-18:1)  (cytoplasm)
   Genes: YMR1

3861. 1-phosphatidyl-1D-myo-inositol (1-16:0, 2-18:1) [cytoplasm] SLIME rxn (r_3967)
   1-phosphatidyl-1D-myo-inositol (1-16:0, 2-18:1) -> 0.837082 1-phosphatidyl-1D-myo-inositol backbone + 0.256429 C16:0 chain + 0.282467 C18:1 chain  (cytoplasm)

3862. PI 3-P phosphatase (1-16:0, 2-18:1), cytoplasm (r_3124_2)
   H2O + 1-phosphatidyl-1D-myo-inositol 3-phosphate (1-16:0, 2-18:1) -> phosphate + 1-phosphatidyl-1D-myo-inositol (1-16:0, 2-18:1)  (cytoplasm)
   Genes: INP52

3863. PI 3-P phosphatase (1-16:0, 2-18:1), cytoplasm (r_3124_3)
   H2O + 1-phosphatidyl-1D-myo-inositol 3-phosphate (1-16:0, 2-18:1) -> phosphate + 1-phosphatidyl-1D-myo-inositol (1-16:0, 2-18:1)  (cytoplasm)
   Genes: INP53

3864. PI 3,5-P2 phosphatase (1-16:0, 2-18:1), cytoplasm (r_3188_2)
   H2O + 1-phosphatidyl-1D-myo-inositol 3,5-bisphosphate (1-16:0, 2-18:1) -> phosphate + 1-phosphatidyl-1D-myo-inositol 3-phosphate (1-16:0, 2-18:1)  (cytoplasm)
   Genes: INP53

3865. PI 3,5-P2 phosphatase (1-16:1, 2-18:1), cytoplasm (r_3189_1)
   H2O + 1-phosphatidyl-1D-myo-inositol 3,5-bisphosphate (1-16:1, 2-18:1) -> phosphate + 1-phosphatidyl-1D-myo-inositol 3-phosphate (1-16:1, 2-18:1)  (cytoplasm)
   Genes: INP52

3866. PI 3-P phosphatase (1-16:1, 2-18:1), cytoplasm (r_3125_1)
   H2O + 1-phosphatidyl-1D-myo-inositol 3-phosphate (1-16:1, 2-18:1) -> phosphate + 1-phosphatidyl-1D-myo-inositol (1-16:1, 2-18:1)  (cytoplasm)
   Genes: YMR1

3867. 1-phosphatidyl-1D-myo-inositol (1-16:1, 2-18:1) [cytoplasm] SLIME rxn (r_3968)
   1-phosphatidyl-1D-myo-inositol (1-16:1, 2-18:1) -> 0.835066 1-phosphatidyl-1D-myo-inositol backbone + 0.254413 C16:1 chain + 0.282467 C18:1 chain  (cytoplasm)

3868. PI 3-P phosphatase (1-16:1, 2-18:1), cytoplasm (r_3125_2)
   H2O + 1-phosphatidyl-1D-myo-inositol 3-phosphate (1-16:1, 2-18:1) -> phosphate + 1-phosphatidyl-1D-myo-inositol (1-16:1, 2-18:1)  (cytoplasm)
   Genes: INP52

3869. PI 3-P phosphatase (1-16:1, 2-18:1), cytoplasm (r_3125_3)
   H2O + 1-phosphatidyl-1D-myo-inositol 3-phosphate (1-16:1, 2-18:1) -> phosphate + 1-phosphatidyl-1D-myo-inositol (1-16:1, 2-18:1)  (cytoplasm)
   Genes: INP53

3870. PI 3,5-P2 phosphatase (1-16:1, 2-18:1), cytoplasm (r_3189_2)
   H2O + 1-phosphatidyl-1D-myo-inositol 3,5-bisphosphate (1-16:1, 2-18:1) -> phosphate + 1-phosphatidyl-1D-myo-inositol 3-phosphate (1-16:1, 2-18:1)  (cytoplasm)
   Genes: INP53

3871. PI 3,5-P2 phosphatase (1-18:0, 2-18:1), cytoplasm (r_3190_1)
   H2O + 1-phosphatidyl-1D-myo-inositol 3,5-bisphosphate (1-18:0, 2-18:1) -> phosphate + 1-phosphatidyl-1D-myo-inositol 3-phosphate (1-18:0, 2-18:1)  (cytoplasm)
   Genes: INP52

3872. PI 3-P phosphatase (1-18:0, 2-18:1), cytoplasm (r_3126_1)
   H2O + 1-phosphatidyl-1D-myo-inositol 3-phosphate (1-18:0, 2-18:1) -> phosphate + 1-phosphatidyl-1D-myo-inositol (1-18:0, 2-18:1)  (cytoplasm)
   Genes: YMR1

3873. 1-phosphatidyl-1D-myo-inositol (1-18:0, 2-18:1) [cytoplasm] SLIME rxn (r_3969)
   1-phosphatidyl-1D-myo-inositol (1-18:0, 2-18:1) -> 0.284483 C18:0 chain + 0.865136 1-phosphatidyl-1D-myo-inositol backbone + 0.282467 C18:1 chain  (cytoplasm)

3874. PI 3-P phosphatase (1-18:0, 2-18:1), cytoplasm (r_3126_2)
   H2O + 1-phosphatidyl-1D-myo-inositol 3-phosphate (1-18:0, 2-18:1) -> phosphate + 1-phosphatidyl-1D-myo-inositol (1-18:0, 2-18:1)  (cytoplasm)
   Genes: INP52

3875. PI 3-P phosphatase (1-18:0, 2-18:1), cytoplasm (r_3126_3)
   H2O + 1-phosphatidyl-1D-myo-inositol 3-phosphate (1-18:0, 2-18:1) -> phosphate + 1-phosphatidyl-1D-myo-inositol (1-18:0, 2-18:1)  (cytoplasm)
   Genes: INP53

3876. PI 3,5-P2 phosphatase (1-18:0, 2-18:1), cytoplasm (r_3190_2)
   H2O + 1-phosphatidyl-1D-myo-inositol 3,5-bisphosphate (1-18:0, 2-18:1) -> phosphate + 1-phosphatidyl-1D-myo-inositol 3-phosphate (1-18:0, 2-18:1)  (cytoplasm)
   Genes: INP53

3877. PI 3,5-P2 phosphatase (1-18:1, 2-18:1), cytoplasm (r_3191_1)
   H2O + 1-phosphatidyl-1D-myo-inositol 3,5-bisphosphate (1-18:1, 2-18:1) -> phosphate + 1-phosphatidyl-1D-myo-inositol 3-phosphate (1-18:1, 2-18:1)  (cytoplasm)
   Genes: INP52

3878. PI 3-P phosphatase (1-18:1, 2-18:1), cytoplasm (r_3127_1)
   H2O + 1-phosphatidyl-1D-myo-inositol 3-phosphate (1-18:1, 2-18:1) -> phosphate + 1-phosphatidyl-1D-myo-inositol (1-18:1, 2-18:1)  (cytoplasm)
   Genes: YMR1

3879. 1-phosphatidyl-1D-myo-inositol (1-18:1, 2-18:1) [cytoplasm] SLIME rxn (r_3970)
   1-phosphatidyl-1D-myo-inositol (1-18:1, 2-18:1) -> 0.86312 1-phosphatidyl-1D-myo-inositol backbone + 0.564934 C18:1 chain  (cytoplasm)

3880. PI 3-P phosphatase (1-18:1, 2-18:1), cytoplasm (r_3127_2)
   H2O + 1-phosphatidyl-1D-myo-inositol 3-phosphate (1-18:1, 2-18:1) -> phosphate + 1-phosphatidyl-1D-myo-inositol (1-18:1, 2-18:1)  (cytoplasm)
   Genes: INP52